One subsystem of Path2Models BMID000000142249, a genome-scale metabolic model of Bacillus subtilis subsp. subtilis 6051-HGW: 15 reactions and 13 genes.
The model assigns no subsystems; reactions are grouped by the KEGG pathway of their KEGG reaction, so a group may be only a fragment of its pathway. Arrows are two-way because the pipeline did not curate directions.

reaction | equation | compartment | EC | gene rule | PMID
4-(2-carboxyphenyl)-4-oxobutanoyl-CoA dehydratase (cyclizing) | H2O + 1,4-dihydroxy-2-naphthoyl-CoA(4-) <-> H(+) + 4-(2'-carboxyphenyl)-4-oxobutyryl-CoA | intracellular | 4.1.3.36 | BSU6051_30800 | -
O-Succinylbenzoate:CoA ligase (AMP-forming) | diphosphate(3-) + AMP + 4-(2'-carboxyphenyl)-4-oxobutyryl-CoA <-> CoA + 2-succinatobenzoate + ATP | intracellular | 6.2.1.26 | BSU6051_30790 | -
(1R,6R)-6-hydroxy-2-succinylcyclohexa-2,4-diene-1-carboxylate hydrolyase (2-succinylbenzoate-forming) | 2-succinatobenzoate + H2O <-> (1R,6R)-2-(3-carboxylatopropanoyl)-6-hydroxycyclohexa-2,4-diene-1-carboxylate | intracellular | 4.2.1.113 | BSU6051_30780 | -
2-succinyl-6-hydroxy-2,4-cyclohexadiene-1-carboxylate synthase | (1R,6R)-2-(3-carboxylatopropanoyl)-6-hydroxycyclohexa-2,4-diene-1-carboxylate + pyruvate <-> 2-succinyl-5-enolpyruvyl-6-hydroxy-3-cyclohexene-1-carboxylate | intracellular | 4.2.99.20 | BSU6051_30810 | -
2-succinyl-5-enolpyruvyl-6-hydroxy-3-cyclohexene-1-carboxylate synthase | H(+) + 2-oxoglutarate + isochorismate(2-) <-> CO(2) + 2-succinyl-5-enolpyruvyl-6-hydroxy-3-cyclohexene-1-carboxylate | intracellular | 2.2.1.9 | BSU6051_30820 | -
4-hydroxy-3-polyprenylbenzoate carboxy-lyase | H(+) + 4-Hydroxy-3-polyprenylbenzoate <-> CO(2) + 2-Polyprenylphenol | intracellular | 4.1.1.- | BSU6051_03630 | -
3-octaprenyl-4-hydroxybenzoate carboxy-lyase | H(+) + 4-hydroxy-3-octaprenylbenzoate <-> CO(2) + 2-octaprenylphenol | intracellular | 4.1.1.- | BSU6051_03630 | -
all-trans-polyprenyl diphosphate:1,4-dihydroxy-2-naphthoate polyprenyltransferase | 1,4-dihydroxy-2-naphthoate + all-trans-Octaprenyl diphosphate <-> diphosphate(3-) + CO(2) + 2-Demethylmenaquinone | intracellular | 2.5.1.74 | BSU6051_38490 | -
S-adenosyl-L-methione:demethylmenaquinone methyltransferase | H(+) + S-adenosyl-L-homocysteine + Menaquinone <-> S-adenosyl-L-methionine + 2-Demethylmenaquinone | intracellular | 2.1.1.163 | BSU6051_22750 | -
R06859 | H(+) + Phylloquinone + S-adenosyl-L-homocysteine <-> S-adenosyl-L-methionine + demethylphylloquinone | intracellular | 2.1.1.163 | BSU6051_22750 | -
R06858 | 1,4-dihydroxy-2-naphthoate + Phytyl diphosphate <-> diphosphate(3-) + CO(2) + demethylphylloquinone | intracellular | 2.5.1.- | BSU6051_38490 | -
R08774 | S-adenosyl-L-homocysteine + 2-Polyprenyl-3-methyl-6-methoxy-1,4-benzoquinone <-> S-adenosyl-L-methionine + 2-Polyprenyl-6-methoxy-1,4-benzoquinone | intracellular | 2.1.1.201 | BSU6051_22750 | -
methyltransferase | H(+) + S-adenosyl-L-homocysteine + 2-Octaprenyl-3-methyl-6-methoxy-1,4-benzoquinone <-> S-adenosyl-L-methionine + 6-methoxy-2-octaprenyl-1,4-benzoquinone | intracellular | 2.1.1.163, 2.1.1.201 | BSU6051_22750 | -
chorismate hydroxymutase | chorismate(2-) <-> isochorismate(2-) | intracellular | 5.4.4.2, 5.4.99.6 | BSU6051_30830 or BSU6051_31990 | -
L-tyrosine:2-oxoglutarate aminotransferase | 2-oxoglutarate + L-tyrosine zwitterion <-> 3-(4-hydroxyphenyl)pyruvate + L-glutamate | intracellular | 2.6.1.1, 2.6.1.5, 2.6.1.57, 2.6.1.9 | BSU6051_09570 or BSU6051_22370 or BSU6051_22620 | -

Genes: BSU6051_30810, BSU6051_30800, BSU6051_30790, BSU6051_30780, BSU6051_30820, BSU6051_03630, BSU6051_30830, BSU6051_31990, BSU6051_22750, BSU6051_38490, BSU6051_09570, BSU6051_22370, BSU6051_22620

Subsystem: Ubiquinone and other terpenoid-quinone biosynthesis